MGYG000314960.gff (ParkinsonLab/ChickenGIT_modeling): PHLOROGLUCINOL-DEG-PWY
Organism: an organism or community that the file does not name
5 reactions and 1 gene.

- Acetate + Butyryl-CoA <=> Acetyl-CoA + Butyrate in the cytosol. Butanoyl-CoA:acetate CoA-transferase (EC 2.8.3.1, 2.8.3.8), encoded by MGYG000314960_8_42586_41039.
- Acetate + Acetoacetyl-CoA <=> Acetyl-CoA + Acetoacetate in the cytosol. Acetoacetyl-CoA:acetate CoA-transferase (EC 2.8.3.1, 2.8.3.8), encoded by MGYG000314960_8_42586_41039.
- H+ + Acetyl-CoA + 3-Hydroxy-5-oxohexanoate <=> Acetate + 3-Hydroxy-5-oxohexanoyl-CoA in the cytosol. 3-hydroxy-5-oxohexanoyl-CoA:acetate CoA-transferase (EC 2.8.3.1, 2.8.3.8), encoded by MGYG000314960_8_42586_41039.
- Acetate + Acyl-CoA => H+ + Acetyl-CoA + Alkanate in the cytosol. Acyl-CoA:acetate CoA-transferase (EC 2.8.3.1, 2.8.3.8), encoded by MGYG000314960_8_42586_41039.
- Acetyl-CoA + Hexanoate <=> Acetate + Hexanoyl-CoA in the cytosol. Acetyl-CoA:hexanoate-CoA transferase (EC 2.8.3.1, 2.8.3.8), encoded by MGYG000314960_8_42586_41039.